Achromobacter xylosoxidans GCA_000186185.1 (cristalzucsd/Achromobacter_xylosoxidans): Methylglyoxal Metabolism
Organism: Achromobacter xylosoxidans
6 reactions and 8 genes.
The model file names no subsystems; reactions are grouped by the subsystem or pathway that their identifiers have in BiGG, VMH, KEGG or MetaCyc, so a group may be only a fragment of its pathway.

1. Methylglyoxal synthase (MGSA), EC 4.2.3.3
   Dihydroxyacetone phosphate -> Phosphate + Methylglyoxal  (cytoplasm)
   Genes: G_EFV85537__46__1

2. Lactoylglutathione lyase (LGTHL), EC 4.4.1.5
   Reduced glutathione + Methylglyoxal -> (R)-S-Lactoylglutathione  (cytoplasm)
   Genes: G_EFV82987__46__1

3. Hydroxyacylglutathione hydrolase (GLYOX), EC 3.1.2.6
   (R)-S-Lactoylglutathione + H2O -> H+ + Reduced glutathione + D-Lactate  (cytoplasm)
   Genes: G_EFV83073__46__1

4. Aldose reductase (methylglyoxal) (ALR2), EC 1.1.1.-
   H+ + Methylglyoxal + NADPH -> NADP+ + Acetol cytosol  (cytoplasm)
   Genes: G_EFV84428__46__1 or G_EFV85128__46__1 or G_EFV87712__46__1

5. D-Lactaldehyde:NAD+ 1-oxidoreductase (LALDO2x), EC 1.1.1.79, 1.1.1.78
   H+ + Methylglyoxal + NADH -> NAD+ + D-Lactaldehyde  (cytoplasm)
   Genes: G_EFV84577__46__1

6. Aldose reductase (methylglyoxal) (nadh) (ALR2x)
   H+ + Methylglyoxal + NADH -> NAD+ + Acetol cytosol  (cytoplasm)
   Genes: G_EFV85069__46__1

Genes: G_EFV85537__46__1, G_EFV82987__46__1, G_EFV83073__46__1, G_EFV84428__46__1, G_EFV85128__46__1, G_EFV87712__46__1, G_EFV84577__46__1, G_EFV85069__46__1